Lactobacillus jensenii IM3 (Tjmoutinho/Lactobacillus): Glycine, serine and threonine metabolism
Organism: Lactobacillus jensenii IM3
7 reactions and 10 genes.
The model file names no subsystems; reactions are grouped by the subsystem or pathway that their identifiers have in BiGG, VMH, KEGG or MetaCyc, so a group may be only a fragment of its pathway.

- ATP + Glycerate ⇌ ADP + H+ + 3-Phosphoglycerate in the cytosol. ATP:(R)-glycerate 3-phosphotransferase (EC 2.7.1.31), encoded by 1434657_._3_._peg_._1487.
- H2O + Glycine + 5-10-Methylenetetrahydrofolate ⇌ L-Serine + Tetrahydrofolate in the cytosol. 5,10-Methylenetetrahydrofolate:glycine hydroxymethyltransferase (EC 2.1.2.1), encoded by 1434657_._3_._peg_._1499.
- L-Serine → NH3 + Pyruvate in the cytosol. L-serine ammonia-lyase (EC 4.2.1.13, 4.3.1.17, 4.3.1.19), encoded by 1434657_._3_._peg_._189 and 1434657_._3_._peg_._190.
- Glycine + L-Arginine ⇌ Ornithine + Glycocyamine in the cytosol. L-Arginine:glycine amidinotransferase (EC 2.1.4.1), encoded by 1434657_._3_._peg_._360.
- NADP + Choline ⇌ NADPH + H+ + Betaine aldehyde in the cytosol. rxn12191 (EC 1.1.1.-, 1.1.1.1), encoded by 1434657_._3_._peg_._244 or 1434657_._3_._peg_._245 or 1434657_._3_._peg_._246 or 1434657_._3_._peg_._370.
- NAD + Choline ⇌ NADH + H+ + Betaine aldehyde in the cytosol. choline dehydrogenase (EC 1.1.1.1), encoded by 1434657_._3_._peg_._244 or 1434657_._3_._peg_._245 or 1434657_._3_._peg_._246 or 1434657_._3_._peg_._370.
- H2O + Cystathionine → NH3 + L-Cysteine + 2-Oxobutyrate in the cytosol. L-cystathionine cysteine-lyase (deaminating; 2-oxobutanoate-forming) (EC 4.4.1.1), encoded by 1434657_._3_._peg_._146.